Cardiolipin Biosynthesis CL(12:0/15:1(11Z)/22:1(11Z)/23:1(9Z)) (PW007039)

Organism: Saccharomyces cerevisiae S288C
Source: YMDB

Reactions of these enzymes among the pathway's metabolites:
1. CDP-DG(16:0/16:0) + Glycerol 3-phosphate => PGP(16:0/16:0) + hydron + Cytidine monophosphate; enzyme: CDP-diacylglycerol--glycerol-3-phosphate 3-phosphatidyltransferase (PGS1)
2. PGP(16:0/16:0) + water => phosphate + PG(16:0/16:0); enzyme: Phosphatidylglycerophosphatase GEP4, mitochondrial (GEP4)
3. PG(16:0/16:0) + CDP-DG(16:0/16:0) => Cytidine monophosphate + Hydrogen Ion + CL(12:0/15:1(11Z)/22:1(11Z)/23:1(9Z)); enzyme: Cardiolipin synthase (CRD1)
4. CL(12:0/15:1(11Z)/22:1(11Z)/23:1(9Z)) => 1-MLCL(0:0/16:0/16:0/16:0); enzyme: Cld1p (N1P9W4)
5. PA(12:0/15:1(11Z)) + Hydrogen Ion + Cytidine triphosphate => Pyrophosphate + CDP-DG(12:0/15:1(11Z)); enzyme: Phosphatidate cytidylyltransferase (CDS1), Phosphatidate cytidylyltransferase, mitochondrial (TAM41)
6. CDP-DG(12:0/15:1(11Z)) + Glycerol 3-phosphate => PGP(16:0/16:0) + Hydrogen Ion + Cytidine monophosphate; enzyme: CDP-diacylglycerol--glycerol-3-phosphate 3-phosphatidyltransferase (PGS1)
7. 2-MLCL(16:0/16:0/16:0/0:0) => CL(12:0/15:1(11Z)/22:1(11Z)/23:1(9Z)); enzyme: Taz1p (N1NWI7)

Proteins:
Probable 1-acyl-sn-glycerol-3-phosphate acyltransferase (SLC1, YDL052C, P33333); Glycerol-3-phosphate O-acyltransferase 1 (GPT1, YBL011W, P32784); Glycerol-3-phosphate O-acyltransferase 2 (GPT2, YKR067W, P36148); Lysophospholipid acyltransferase (ALE1, YOR175C, Q08548); CDP-diacylglycerol--glycerol-3-phosphate 3-phosphatidyltransferase (PGS1, YCL004W, P25578); Phosphatidate cytidylyltransferase (CDS1, YBR029C, P38221); Cardiolipin synthase (CRD1, YDL142C, Q07560); Lipase 5 (TGL5, YOR081C, Q12043); Lipase 4 (TGL4, YKR089C, P36165); Phosphatidylglycerophosphatase GEP4, mitochondrial (GEP4, YHR100C, P38812); Taz1p (N1NWI7); Cld1p (N1P9W4); Mitochondrial distribution and morphology protein 35 (MDM35, YKL053C-A, O60200); Mitochondrial distribution and morphology protein 10 (MDM10, YAL010C, P18409); Maintenance of mitochondrial morphology protein 1 (MMM1, YLL006W, P41800); Mitochondrial distribution and morphology protein 34 (MDM34, YGL219C, P53083); Phosphatidate cytidylyltransferase, mitochondrial (TAM41, YGR046W, P53230); Protein UPS1, mitochondrial (UPS1, YLR193C, Q05776); Lysophosphatidic acid:oleoyl-CoA acyltransferase 1 (LOA1, YPR139C, Q06508); Mitochondrial distribution and morphology protein 12 (MDM12, YOL009C, Q92328)

Metabolites:
Coenzyme A; Glycerol 3-phosphate; Pyrophosphate; LPA(16:0/0:0); Cytidine triphosphate; Palmityl-CoA; Dihydroxyacetone phosphate; Cytidine monophosphate; NADPH; NADP; hexadec-2-enoyl-CoA; palmitoyl-CoA; hydron; water; phosphate; PA(16:0/16:1(9Z)); CL(12:0/15:1(11Z)/22:1(11Z)/23:1(9Z)); 1-MLCL(0:0/16:0/16:0/16:0); 2-MLCL(16:0/16:0/16:0/0:0); CDP-DG(12:0/15:1(11Z)); CDP-DG(16:0/16:0); PA(12:0/15:1(11Z)); PGP(16:0/16:0); PG(16:0/16:0); Glycerone phosphate